One subsystem of Aliivibrio_sp_S50_bc45_testmultiplegenomes (TheMEMOLab/SalmonMicrobialGenomeAtlas_SMGA), a genome-scale metabolic model of an organism or community that the file does not name: 20 reactions and 30 genes.

1. aldehyde dehydrogenase (aminoacetaldehyde, nad[c])
   Aminoacetaldehyde + Water + Nicotinamide adenine dinucleotide <=> Glycine + 2 proton + Nicotinamide adenine dinucleotide - reduced  (cytosol)
   Genes: Aliivibrio_sp._S50_bc45__testmultiplegenomes.RAST.CDS.1652 or Aliivibrio_sp._S50_bc45__testmultiplegenomes.RAST.CDS.2385

2. acetaldehyde dehydrogenase (acetylating), EC 1.2.1.10
   Acetaldehyde + Coenzyme A + Nicotinamide adenine dinucleotide <=> Acetyl-CoA + proton + Nicotinamide adenine dinucleotide - reduced  (cytosol)
   Genes: (Aliivibrio_sp._S50_bc45__testmultiplegenomes.RAST.CDS.1655 or Aliivibrio_sp._S50_bc45__testmultiplegenomes.RAST.CDS.3660 or Aliivibrio_sp._S50_bc45__testmultiplegenomes.RAST.CDS.3663 or Aliivibrio_sp._S50_bc45__testmultiplegenomes.RAST.CDS.1469 or Aliivibrio_sp._S50_bc45__testmultiplegenomes.RAST.CDS.1742) or Aliivibrio_sp._S50_bc45__testmultiplegenomes.RAST.CDS.1469

3. Acetyl-CoA:carbon-dioxide ligase (ADP-forming)
   Acetyl-CoA + Carboxybiotin-carboxyl-carrier protein => Holocarboxylase (biotin covalent bound to Lys residue of apoC) + Malonyl-CoA  (cytosol)
   Genes: Aliivibrio_sp._S50_bc45__testmultiplegenomes.RAST.CDS.2667 and Aliivibrio_sp._S50_bc45__testmultiplegenomes.RAST.CDS.2400

4. phosphotransacetylase, EC 2.3.1.8
   Acetyl-CoA + hydrogenphosphate <=> Acetyl phosphate + Coenzyme A  (cytosol)
   Genes: Aliivibrio_sp._S50_bc45__testmultiplegenomes.RAST.CDS.1379

5. acetate kinase, EC 2.7.2.1, 2.7.2.15
   Acetate + ATP <=> Acetyl phosphate + ADP  (cytosol)
   Genes: Aliivibrio_sp._S50_bc45__testmultiplegenomes.RAST.CDS.1380 or Aliivibrio_sp._S50_bc45__testmultiplegenomes.RAST.CDS.3283

6. acylphosphatase (2), EC 3.6.1.7
   Acetyl phosphate + Water => Acetate + proton + hydrogenphosphate  (cytosol)
   Genes: Aliivibrio_sp._S50_bc45__testmultiplegenomes.RAST.CDS.2131

7. alcohol dehydrogenase (glycerol), EC 1.1.1.21, 1.1.1.72
   D-Glyceraldehyde + proton + Nicotinamide adenine dinucleotide - reduced <=> Glycerol + Nicotinamide adenine dinucleotide  (cytosol)
   Genes: Aliivibrio_sp._S50_bc45__testmultiplegenomes.RAST.CDS.3663 or Aliivibrio_sp._S50_bc45__testmultiplegenomes.RAST.CDS.3660 or Aliivibrio_sp._S50_bc45__testmultiplegenomes.RAST.CDS.1655 or Aliivibrio_sp._S50_bc45__testmultiplegenomes.RAST.CDS.1469 or Aliivibrio_sp._S50_bc45__testmultiplegenomes.RAST.CDS.1742

8. alcohol dehydrogenase Propanal
   proton + Nicotinamide adenine dinucleotide - reduced + Propanal <=> Nicotinamide adenine dinucleotide + 1-Propanol  (cytosol)
   Genes: Aliivibrio_sp._S50_bc45__testmultiplegenomes.RAST.CDS.3660 or Aliivibrio_sp._S50_bc45__testmultiplegenomes.RAST.CDS.3663 or Aliivibrio_sp._S50_bc45__testmultiplegenomes.RAST.CDS.1655 or Aliivibrio_sp._S50_bc45__testmultiplegenomes.RAST.CDS.1742 or Aliivibrio_sp._S50_bc45__testmultiplegenomes.RAST.CDS.1469

9. Lactaldehyde Dehydrogenase, EC 1.2.1.22
   Water + (S)-lactaldehyde + Nicotinamide adenine dinucleotide => 2 proton + L-lactate + Nicotinamide adenine dinucleotide - reduced  (cytosol)
   Genes: Aliivibrio_sp._S50_bc45__testmultiplegenomes.RAST.CDS.1219

10. Malic Enzyme (NADP), EC 1.1.1.40
   L-malate + Nicotinamide adenine dinucleotide phosphate => Carbon dioxide + Nicotinamide adenine dinucleotide phosphate - reduced + Pyruvate  (cytosol)
   Genes: Aliivibrio_sp._S50_bc45__testmultiplegenomes.RAST.CDS.228

11. 2-aceto-2-hydroxybutanoate synthase, EC 2.2.1.6
   2-Oxobutanoate + proton + Pyruvate => (S)-2-Aceto-2-hydroxybutanoate + Carbon dioxide  (cytosol)
   Genes: (Aliivibrio_sp._S50_bc45__testmultiplegenomes.RAST.CDS.516 or Aliivibrio_sp._S50_bc45__testmultiplegenomes.RAST.CDS.218) or (Aliivibrio_sp._S50_bc45__testmultiplegenomes.RAST.CDS.517 or Aliivibrio_sp._S50_bc45__testmultiplegenomes.RAST.CDS.217)

12. D-Lactate Dehydrogenase, EC 1.1.1.28
   D-lactate + Nicotinamide adenine dinucleotide <=> proton + Nicotinamide adenine dinucleotide - reduced + Pyruvate  (cytosol)
   Genes: Aliivibrio_sp._S50_bc45__testmultiplegenomes.RAST.CDS.1604

13. pyruvate dehydrogenase, EC 1.2.1, 1.2.1.51, 1.2.4.1
   Coenzyme A + Nicotinamide adenine dinucleotide + Pyruvate => Acetyl-CoA + Carbon dioxide + Nicotinamide adenine dinucleotide - reduced  (cytosol)
   Genes: Aliivibrio_sp._S50_bc45__testmultiplegenomes.RAST.CDS.258 or Aliivibrio_sp._S50_bc45__testmultiplegenomes.RAST.CDS.934 or Aliivibrio_sp._S50_bc45__testmultiplegenomes.RAST.CDS.936 or Aliivibrio_sp._S50_bc45__testmultiplegenomes.RAST.CDS.935

14. pyruvate formate lyase, EC 2.3.1.54
   Coenzyme A + Pyruvate => Acetyl-CoA + Formate  (cytosol)
   Genes: Aliivibrio_sp._S50_bc45__testmultiplegenomes.RAST.CDS.2289

15. phosphoenolpyruvate carboxylase, reversible
   proton + Oxaloacetate + hydrogenphosphate <=> Carbon dioxide + Water + Phosphoenolpyruvate  (cytosol)
   Genes: Aliivibrio_sp._S50_bc45__testmultiplegenomes.RAST.CDS.265

16. Dihydroxyacetone phosphotransferase, EC 2.7.1.121
   glycerone + Phosphoenolpyruvate => Dihydroxyacetone phosphate + Pyruvate  (cytosol)
   Genes: Aliivibrio_sp._S50_bc45__testmultiplegenomes.RAST.CDS.2616

17. Methylglyoxal Synthase, EC 4.2.3.3
   Dihydroxyacetone phosphate => methylglyoxal + hydrogenphosphate  (cytosol)
   Genes: Aliivibrio_sp._S50_bc45__testmultiplegenomes.RAST.CDS.2321

18. Lactoylglutathione Lyase, EC 4.4.1.5
   Reduced glutathione + methylglyoxal => (R)-S-lactoylglutathionate(1-)  (cytosol)
   Genes: Aliivibrio_sp._S50_bc45__testmultiplegenomes.RAST.CDS.1479

19. Hydroxyacylglutathione Hydrolase, EC 3.1.2.6
   Water + (R)-S-lactoylglutathionate(1-) => Reduced glutathione + proton + D-lactate  (cytosol)
   Genes: Aliivibrio_sp._S50_bc45__testmultiplegenomes.RAST.CDS.2660

20. D-lactate dehydrogenase
   D-lactate + Ubiquinone-8 => Pyruvate + Ubiquinol-8  (cytosol)
   Genes: Aliivibrio_sp._S50_bc45__testmultiplegenomes.RAST.CDS.1604

Subsystem: Pyruvate metabolism